Pathway: Metabolic pathways - Sphingomonas naphthae (part 5 of 8)
KEGG pathway snap01100
Organism: Sphingomonas naphthae (Prokaryotes > Bacteria > Alphaproteobacteria > Sphingomonas)
Projected from a reference pathway through KEGG orthologs, so not all of it need apply to this organism.

## Nicotinate degradation, nicotinate => fumarate (module M00622, partly present)
Step 1: Nicotinate <=> 6-Hydroxynicotinate. Nicotinate + H2O + 2 Ferricytochrome <=> 6-Hydroxynicotinate + 2 Ferrocytochrome + 2 H+ (R09473, EC 1.17.2.1). Catalysed by nicotinate dehydrogenase subunit A: PQ455_05100; nicotinate dehydrogenase subunit B: PQ455_05105.
Step 2: 6-Hydroxynicotinate <=> 2,5-Dihydroxypyridine. 6-Hydroxynicotinate + NADH + Oxygen + H+ <=> 2,5-Dihydroxypyridine + NAD+ + CO2 + H2O (R08764, EC 1.14.13.114). Catalysed by 6-hydroxynicotinate 3-monooxygenase: PQ455_05905.
Step 3: 2,5-Dihydroxypyridine <=> N-Formylmaleamic acid. 2,5-Dihydroxypyridine + Oxygen <=> N-Formylmaleamic acid (R09125, EC 1.13.11.9). Catalysed by 2,5-dihydroxypyridine 5,6-dioxygenase: PQ455_05085.
Step 4: N-Formylmaleamic acid <=> Maleamate. Reaction R09126. No gene is listed for this step.
Step 5: Maleamate <=> Maleic acid. Maleic acid + Ammonia <=> Maleamate + H2O (R03540, EC 3.5.1.107). Catalysed by maleamate amidohydrolase: PQ455_03700.
Step 6: Maleic acid <=> Fumarate (R01087, EC 5.2.1.1). Catalysed by maleate isomerase: PQ455_03715.

## Pyrimidine degradation, uracil => 3-hydroxypropanoate (module M00939, partly present)
Step 1: Uracil <=> (Z)-3-Ureidoacrylate peracid. Uracil + Reduced FMN + Oxygen <=> (Z)-3-Ureidoacrylate peracid + FMN (R09936, EC 1.14.99.46). Catalysed by pyrimidine oxygenase: rutA (PQ455_17860).
Step 2: (Z)-3-Ureidoacrylate peracid <=> (Z)-3-Peroxyaminoacrylate. (Z)-3-Ureidoacrylate peracid + H2O <=> (Z)-3-Peroxyaminoacrylate + Carbamate (R09947, EC 3.5.1.110). Catalysed by ureidoacrylate peracid hydrolase: rutB (PQ455_17840).
Step 3: (Z)-3-Peroxyaminoacrylate <=> Aminoacrylate (R09982). Catalysed by aminoacrylate peracid reductase: rutC (PQ455_17850).
Step 4: Aminoacrylate <=> 3-Oxopropanoate. Aminoacrylate + H2O <=> 3-Oxopropanoate + Ammonia (R09983, EC 3.5.1.-). Catalysed by aminoacrylate hydrolase: rutD (PQ455_17855).
Step 5: 3-Oxopropanoate <=> 3-Hydroxypropanoate. 3-Hydroxypropanoate + NADP+ <=> 3-Oxopropanoate + NADPH + H+ (R09289, EC 1.1.1.-). Catalysed by 3-hydroxypropanoate dehydrogenase: PQ455_11565.

## Methylcitrate cycle (module M00982, partly present)
Step 1: Oxaloacetate + Propanoyl-CoA <=> 2-Methylcitrate. Reaction R00931. No gene is listed for this step.
Step 2: 2-Methylcitrate <=> 2-Methyl-trans-aconitate. Reaction R11263. No gene is listed for this step.
Step 3: 2-Methyl-trans-aconitate <=> (Z)-But-2-ene-1,2,3-tricarboxylate. Reaction R11264. No gene is listed for this step.
Step 4: (Z)-But-2-ene-1,2,3-tricarboxylate <=> (2S,3R)-3-Hydroxybutane-1,2,3-tricarboxylate. (2S,3R)-3-Hydroxybutane-1,2,3-tricarboxylate <=> (Z)-But-2-ene-1,2,3-tricarboxylate + H2O (R04425, EC 4.2.1.99). Catalysed by aconitate hydratase 2 / 2-methylisocitrate dehydratase: PQ455_16050; aconitate hydratase A / 2-methylisocitrate dehydratase: acnA.
Step 5: (2S,3R)-3-Hydroxybutane-1,2,3-tricarboxylate <=> Succinate. (2S,3R)-3-Hydroxybutane-1,2,3-tricarboxylate <=> Pyruvate + Succinate (R00409, EC 4.1.3.30). Catalysed by isocitrate/methylisocitrate lyase: PQ455_05725.
Step 6: Succinate <=> Fumarate. Reaction R02164 (sdhA, PQ455_00265, sdhC, sdhD), as in step 8 of module M00009.
Step 7: Fumarate <=> (S)-Malate. Reaction R01082 (PQ455_12090, fumC), as in step 9 of module M00009.
Step 8: (S)-Malate <=> Oxaloacetate. Reaction R00342 (mdh), as in step 10 of module M00009.

## Glucuronate degradation, glucuronate => pyruvate + glyceraldehyde-3P (module M00061, partly present)
Step 1: D-Glucuronate <=> D-Fructuronate (R01482, EC 5.3.1.12). Catalysed by glucuronate isomerase: uxaC (PQ455_05840).
Step 2: D-Fructuronate <=> D-Mannonate. D-Mannonate + NAD+ <=> D-Fructuronate + NADH + H+ (R02454, EC 1.1.1.57). Catalysed by fructuronate reductase: PQ455_05825.
Step 3: D-Mannonate <=> 2-Dehydro-3-deoxy-D-gluconate. Reaction R05606. No gene is listed for this step.
Step 4: 2-Dehydro-3-deoxy-D-gluconate <=> 2-Dehydro-3-deoxy-6-phospho-D-gluconate. ATP + 2-Dehydro-3-deoxy-D-gluconate <=> ADP + 2-Dehydro-3-deoxy-6-phospho-D-gluconate (R01541, EC 2.7.1.45). Catalysed by 2-dehydro-3-deoxygluconokinase: PQ455_05855.
Step 5: 2-Dehydro-3-deoxy-6-phospho-D-gluconate <=> Pyruvate + D-Glyceraldehyde 3-phosphate. Reaction R05605 (eda), as in step 4 of module M00008.

## ADP-LDmanHep biosynthesis, sedoheptulose-7P => ADP-LDmanHep (module M00064, partly present)
Step 1: Sedoheptulose 7-phosphate <=> D-glycero-beta-D-manno-Heptose 7-phosphate. Reaction R05645. No gene is listed for this step.
Step 2: D-glycero-beta-D-manno-Heptose 7-phosphate <=> D-glycero-beta-D-manno-Heptose 1,7-bisphosphate. ATP + D-glycero-beta-D-manno-Heptose 7-phosphate <=> ADP + D-glycero-beta-D-manno-Heptose 1,7-bisphosphate (R05646, EC 2.7.1.167). Catalysed by D-beta-D-heptose 7-phosphate kinase / D-beta-D-heptose 1-phosphate adenosyltransferase: rfaE1 (PQ455_08245).
Step 3: D-glycero-beta-D-manno-Heptose 1,7-bisphosphate <=> D-glycero-beta-D-manno-Heptose 1-phosphate. D-glycero-beta-D-manno-Heptose 1,7-bisphosphate + H2O <=> D-glycero-beta-D-manno-Heptose 1-phosphate + Orthophosphate (R05647, EC 3.1.3.82). Catalysed by D-glycero-D-manno-heptose 1,7-bisphosphate phosphatase: PQ455_08230.
Step 4: D-glycero-beta-D-manno-Heptose 1-phosphate <=> ADP-D-glycero-beta-D-manno-heptose. ATP + D-glycero-beta-D-manno-Heptose 1-phosphate <=> Diphosphate + ADP-D-glycero-beta-D-manno-heptose (R05644, EC 2.7.7.70). Catalysed by D-beta-D-heptose 7-phosphate kinase / D-beta-D-heptose 1-phosphate adenosyltransferase: rfaE1.
Step 5: ADP-D-glycero-beta-D-manno-heptose <=> ADP-L-glycero-beta-D-manno-heptose (R05176, EC 5.1.3.20). Catalysed by ADP-L-glycero-D-manno-heptose 6-epimerase: rfaD (PQ455_08240).

## Pantothenate biosynthesis, valine/L-aspartate => pantothenate (module M00119, partly present)
Step 1: L-Valine <=> 3-Methyl-2-oxobutanoic acid. Reaction R01214 (PQ455_00880), as in step 5 of module M00019.
Step 2: 3-Methyl-2-oxobutanoic acid <=> 2-Dehydropantoate. 5,10-Methylenetetrahydrofolate + 3-Methyl-2-oxobutanoic acid + H2O <=> Tetrahydrofolate + 2-Dehydropantoate (R01226, EC 2.1.2.11). Catalysed by 3-methyl-2-oxobutanoate hydroxymethyltransferase: panB (PQ455_13000).
Step 3: 2-Dehydropantoate <=> (R)-Pantoate. Reaction R02472. No gene is listed for this step.
Step 4: New starting compound: L-Aspartate <=> beta-Alanine. L-Aspartate <=> beta-Alanine + CO2 (R00489, EC 4.1.1.11). Catalysed by aspartate 1-decarboxylase: PQ455_12995.
Step 5: (R)-Pantoate + beta-Alanine <=> Pantothenate. ATP + (R)-Pantoate + beta-Alanine <=> AMP + Diphosphate + Pantothenate (R02473, EC 6.3.2.1). Catalysed by pantoate--beta-alanine ligase: panC (PQ455_13005).

## Galacturonate degradation, bacteria, galacturonate => pyruvate + glyceraldehyde-3P (module M00631, partly present)
Step 1: D-Galacturonate <=> D-Tagaturonate (R01983, EC 5.3.1.12). Catalysed by glucuronate isomerase: uxaC.
Step 2: D-Tagaturonate <=> D-Altronate. Reaction R02555. No gene is listed for this step.
Step 3: D-Altronate <=> 2-Dehydro-3-deoxy-D-gluconate. D-Altronate <=> 2-Dehydro-3-deoxy-D-gluconate + H2O (R01540, EC 4.2.1.7). Catalysed by altronate hydrolase: PQ455_05830.
Step 4: 2-Dehydro-3-deoxy-D-gluconate <=> 2-Dehydro-3-deoxy-6-phospho-D-gluconate. Reaction R01541 (PQ455_05855), as in step 4 of module M00061.
Step 5: 2-Dehydro-3-deoxy-6-phospho-D-gluconate <=> Pyruvate + D-Glyceraldehyde 3-phosphate. Reaction R05605 (eda), as in step 4 of module M00008.

## Phenylalanine biosynthesis, chorismate => phenylpyruvate => phenylalanine (module M00024, partly present)
Step 1: Chorismate <=> Prephenate (R01715, EC 5.4.99.5). Catalysed by chorismate mutase: PQ455_02070.
Step 2: Prephenate <=> Phenylpyruvate. Prephenate <=> Phenylpyruvate + H2O + CO2 (R01373, EC 4.2.1.51). Catalysed by prephenate dehydratase: PQ455_00885.
Step 3: Phenylpyruvate <=> L-Phenylalanine. L-Phenylalanine + 2-Oxoglutarate <=> Phenylpyruvate + L-Glutamate (R00694, EC 2.6.1.1, 2.6.1.9). Catalysed by aspartate aminotransferase: PQ455_16260; histidinol-phosphate aminotransferase: PQ455_00070, PQ455_00860, hisC.

## Methionine degradation (module M00035, partly present)
Step 1: L-Methionine <=> S-Adenosyl-L-methionine. Orthophosphate + Diphosphate + S-Adenosyl-L-methionine <=> ATP + L-Methionine + H2O (R00177, EC 2.5.1.6). Catalysed by S-adenosylmethionine synthetase: metK (PQ455_14785).
Step 2: S-Adenosyl-L-methionine <=> S-Adenosyl-L-homocysteine. S-Adenosyl-L-methionine + DNA cytosine <=> S-Adenosyl-L-homocysteine + 5-Methylcytosine in DNA (R04858, EC 2.1.1.37). Catalysed by DNA (cytosine-5)-methyltransferase 1: PQ455_01525, dcm (PQ455_20790).
Step 3: S-Adenosyl-L-homocysteine <=> L-Homocysteine. S-Adenosyl-L-homocysteine + H2O <=> Adenosine + L-Homocysteine (R00192, EC 3.13.2.1). Catalysed by adenosylhomocysteinase: ahcY (PQ455_03995).
Step 4: L-Serine + L-Homocysteine <=> L-Cystathionine. Reaction R01290. No gene is listed for this step.

## CMP-KDO biosynthesis, ribulose-5P => CMP-KDO (module M00063, partly present)
Step 1: D-Ribulose 5-phosphate <=> D-Arabinose 5-phosphate. D-Arabinose 5-phosphate <=> D-Ribulose 5-phosphate (R01530, EC 5.3.1.13). Catalysed by arabinose-5-phosphate isomerase: PQ455_06360.
Step 2: D-Arabinose 5-phosphate <=> 3-Deoxy-D-manno-octulosonate 8-phosphate. 3-Deoxy-D-manno-octulosonate 8-phosphate + Orthophosphate <=> Phosphoenolpyruvate + D-Arabinose 5-phosphate + H2O (R03254, EC 2.5.1.55). Catalysed by 2-dehydro-3-deoxyphosphooctonate aldolase (KDO 8-P synthase): kdsA (PQ455_06455).
Step 3: 3-Deoxy-D-manno-octulosonate 8-phosphate <=> 3-Deoxy-D-manno-octulosonate. Reaction R03350. No gene is listed for this step.
Step 4: 3-Deoxy-D-manno-octulosonate <=> CMP-3-deoxy-D-manno-octulosonate. CTP + 3-Deoxy-D-manno-octulosonate <=> Diphosphate + CMP-3-deoxy-D-manno-octulosonate (R03351, EC 2.7.7.38). Catalysed by 3-deoxy-manno-octulosonate cytidylyltransferase (CMP-KDO synthetase): kdsB (PQ455_08260).

## Isoleucine biosynthesis, pyruvate => 2-oxobutanoate (module M00535, partly present)
Step 1: Pyruvate <=> (R)-2-Methylmalate. Reaction R07399. No gene is listed for this step.
Step 2: (R)-2-Methylmalate <=> 2-Methylmaleate. (R)-2-Methylmalate <=> 2-Methylmaleate + H2O (R03896, EC 4.2.1.35). Catalysed by 3-isopropylmalate/(R)-2-methylmalate dehydratase large subunit: PQ455_04325, leuC; 3-isopropylmalate/(R)-2-methylmalate dehydratase small subunit: leuD.
Step 3: 2-Methylmaleate <=> D-erythro-3-Methylmalate. 2-Methylmaleate + H2O <=> D-erythro-3-Methylmalate (R03898, EC 4.2.1.35). Catalysed by 3-isopropylmalate/(R)-2-methylmalate dehydratase large subunit: PQ455_04325, leuC; 3-isopropylmalate/(R)-2-methylmalate dehydratase small subunit: leuD.
Step 4: D-erythro-3-Methylmalate <=> 2-Oxobutanoate. 2-Oxobutanoate + CO2 + NADH + H+ <=> D-erythro-3-Methylmalate + NAD+ (R00994, EC 1.1.1.85). Catalysed by 3-isopropylmalate dehydrogenase: leuB.

## dTDP-L-Rha biosynthesis, Glc-1P => dTDP-L-Rha (module M00793, partly present)
Step 1: D-Glucose 1-phosphate <=> dTDP-glucose. dTTP + D-Glucose 1-phosphate <=> Diphosphate + dTDP-glucose (R02328, EC 2.7.7.24). Catalysed by glucose-1-phosphate thymidylyltransferase: rfbA (PQ455_06295).
Step 2: dTDP-glucose <=> dTDP-4-oxo-6-deoxy-D-glucose. dTDP-glucose <=> dTDP-4-oxo-6-deoxy-D-glucose + H2O (R06513, EC 4.2.1.46). Catalysed by dTDP-glucose 4,6-dehydratase: rfbB (PQ455_06300).
Step 3: dTDP-4-oxo-6-deoxy-D-glucose <=> dTDP-4-dehydro-beta-L-rhamnose (R06514, EC 5.1.3.13). Catalysed by dTDP-4-dehydrorhamnose 3,5-epimerase: rfbC (PQ455_09530).
Step 4: dTDP-4-dehydro-beta-L-rhamnose <=> dTDP-L-rhamnose. Reaction R02777. No gene is listed for this step.

## Thiamine salvage pathway, HMP/HET => TMP (module M00899, partly present)
Step 1: 5-(2-Hydroxyethyl)-4-methylthiazole <=> 4-Methyl-5-(2-phosphooxyethyl)thiazole. Reaction R04448. No gene is listed for this step.
Step 2: New starting compound: 4-Amino-5-hydroxymethyl-2-methylpyrimidine <=> 4-Amino-2-methyl-5-(phosphooxymethyl)pyrimidine. ATP + 4-Amino-5-hydroxymethyl-2-methylpyrimidine <=> ADP + 4-Amino-2-methyl-5-(phosphooxymethyl)pyrimidine (R03471, EC 2.7.1.49). Catalysed by hydroxymethylpyrimidine/phosphomethylpyrimidine kinase: thiD.
Step 3: 4-Amino-2-methyl-5-(phosphooxymethyl)pyrimidine <=> 4-Amino-5-hydroxymethyl-2-methylpyrimidine diphosphate. Reaction R04509 (thiD), as in step 7 of module M00127.
Step 4: 4-Amino-5-hydroxymethyl-2-methylpyrimidine diphosphate + 4-Methyl-5-(2-phosphooxyethyl)thiazole <=> Thiamin monophosphate. 4-Amino-5-hydroxymethyl-2-methylpyrimidine diphosphate + 4-Methyl-5-(2-phosphooxyethyl)thiazole <=> Diphosphate + Thiamin monophosphate (R03223, EC 2.5.1.3). Catalysed by thiamine-phosphate pyrophosphorylase: thiE, PQ455_16480.

## UDP-MurNAc biosynthesis, anhMurNAc => UDP-MurNAc (module M00996, partly present)
Step 1: 1,6-Anhydro-N-acetyl-beta-muramate <=> N-Acetylmuramic acid 6-phosphate. ATP + 1,6-Anhydro-N-acetyl-beta-muramate + H2O <=> ADP + N-Acetylmuramic acid 6-phosphate (R12755, EC 2.7.1.170). Catalysed by anhydro-N-acetylmuramic acid kinase: PQ455_16520.
Step 2: N-Acetylmuramic acid 6-phosphate <=> N-Acetylmuramate. Reaction R11785. No gene is listed for this step.
Step 3: N-Acetylmuramate <=> N-Acetylmuramic acid alpha-1-phosphate. N-Acetylmuramate + ATP <=> N-Acetylmuramic acid alpha-1-phosphate + ADP (R11024, EC 2.7.1.221). Catalysed by N-acetylmuramate 1-kinase: PQ455_06330.
Step 4: N-Acetylmuramic acid alpha-1-phosphate <=> UDP-N-acetylmuramate. N-Acetylmuramic acid alpha-1-phosphate + UTP <=> UDP-N-acetylmuramate + Diphosphate (R11025, EC 2.7.7.99). Catalysed by N-acetyl-alpha-D-muramate 1-phosphate uridylyltransferase: PQ455_06335.

## C10-C20 isoprenoid biosynthesis, bacteria (module M00364, partly present)
Step 1: Dimethylallyl diphosphate + Isopentenyl diphosphate <=> Geranyl diphosphate. Dimethylallyl diphosphate + Isopentenyl diphosphate <=> Diphosphate + Geranyl diphosphate (R01658, EC 2.5.1.1). Catalysed by farnesyl diphosphate synthase: PQ455_08610.
Step 2: Geranyl diphosphate + Isopentenyl diphosphate <=> trans,trans-Farnesyl diphosphate. Geranyl diphosphate + Isopentenyl diphosphate <=> Diphosphate + trans,trans-Farnesyl diphosphate (R02003, EC 2.5.1.10). Catalysed by farnesyl diphosphate synthase: PQ455_08610.
Step 3: trans,trans-Farnesyl diphosphate + Isopentenyl diphosphate <=> Geranylgeranyl diphosphate. Reaction R02061. No gene is listed for this step.

## GABA biosynthesis, eukaryotes, putrescine => GABA (module M00135, partly present)
Step 1: Putrescine <=> N-Acetylputrescine. Reaction R01156. No gene is listed for this step.
Step 2: N-Acetylputrescine <=> N4-Acetylaminobutanal. N-Acetylputrescine + H2O + Oxygen <=> N4-Acetylaminobutanal + Ammonia + Hydrogen peroxide (R04025, EC 1.4.3.4). Catalysed by monoamine oxidase: PQ455_01900.
Step 3: N4-Acetylaminobutanal <=> 4-Acetamidobutanoate. N4-Acetylaminobutanal + NAD+ + H2O <=> 4-Acetamidobutanoate + NADH + H+ (R05050, EC 1.2.1.3). Catalysed by aldehyde dehydrogenase (NAD+): PQ455_00675, PQ455_18140.
Step 4: 4-Acetamidobutanoate <=> 4-Aminobutanoate. Reaction R01987. No gene is listed for this step.

## Galactose degradation, Leloir pathway, galactose => alpha-D-glucose-1P (module M00632, partly present)
Step 1: D-Galactose <=> alpha-D-Galactose (R10619, EC 5.1.3.3). Catalysed by aldose 1-epimerase: PQ455_15935.
Step 2: alpha-D-Galactose <=> alpha-D-Galactose 1-phosphate. Reaction R01092. No gene is listed for this step.
Step 3: alpha-D-Galactose 1-phosphate + UDP-glucose <=> UDP-alpha-D-galactose + D-Glucose 1-phosphate. Reaction R00955. No gene is listed for this step.
Step 4: UDP-alpha-D-galactose <=> UDP-glucose. UDP-glucose <=> UDP-alpha-D-galactose (R00291, EC 5.1.3.2). Catalysed by UDP-glucose 4-epimerase: galE (PQ455_02105).

## Lutein biosynthesis, plants, lycopene => lutein (module M01040, partly present)
Step 1: Lycopene <=> delta-Carotene. Reaction R06963. No gene is listed for this step.
Step 2: delta-Carotene <=> alpha-Carotene (R06962, EC 5.5.1.19). Catalysed by lycopene beta-cyclase: crtY.
Step 3: alpha-Carotene <=> Zeinoxanthin. alpha-Carotene + 2 Reduced ferredoxin + H+ + Oxygen <=> Zeinoxanthin + 2 Oxidized ferredoxin + H2O (R07530, EC 1.14.15.24). Catalysed by beta-carotene 3-hydroxylase: PQ455_16310.
Step 4: Zeinoxanthin <=> Lutein. Reaction R07531. No gene is listed for this step.

## Further reactions
- Delta7-Avenasterol <=> 5-Dehydroavenasterol. Delta7-Avenasterol + 2 Ferrocytochrome b5 + Oxygen + 2 H+ <=> 5-Dehydroavenasterol + 2 Ferricytochrome b5 + 2 H2O (R07486, EC 1.14.19.20). Catalysed by Delta7-sterol 5-desaturase: PQ455_16865.
- Episterol <=> 5-Dehydroepisterol. Episterol + 2 Ferrocytochrome b5 + Oxygen + 2 H+ <=> 5-Dehydroepisterol + 2 Ferricytochrome b5 + 2 H2O (R07491, EC 1.14.19.20). Catalysed by Delta7-sterol 5-desaturase: PQ455_16865.
- 3-Hydroxypropionyl-CoA <=> Propenoyl-CoA. 3-Hydroxypropionyl-CoA <=> Propenoyl-CoA + H2O (R03045, EC 4.2.1.17). Catalysed by enoyl-CoA hydratase: PQ455_09220.
- Propenoyl-CoA <=> Propanoyl-CoA. Propanoyl-CoA + NADP+ <=> Propenoyl-CoA + NADPH + H+ (R00919, EC 1.3.1.-). Catalysed by acrylyl-CoA reductase (NADPH): PQ455_15560.
- 3-Methylfumaryl-CoA <=> (3S)-Citramalyl-CoA. 3-Methylfumaryl-CoA + H2O <=> (3S)-Citramalyl-CoA (R09282, EC 4.2.1.153). Catalysed by 3-methylfumaryl-CoA hydratase: PQ455_08165.
- (3S)-Citramalyl-CoA <=> Acetyl-CoA + Pyruvate (R00237, EC 4.1.3.25). Catalysed by (S)-citramalyl-CoA lyase: PQ455_08170.
- Lathosterol <=> 7-Dehydrocholesterol. Lathosterol + 2 Ferrocytochrome b5 + Oxygen + 2 H+ <=> 7-Dehydrocholesterol + 2 Ferricytochrome b5 + 2 H2O (R07215, EC 1.14.19.20). Catalysed by Delta7-sterol 5-desaturase: PQ455_16865.
- 2-Hydroxymuconate <=> gamma-Oxalocrotonate (R03966, EC 5.3.2.6). Catalysed by 4-oxalocrotonate tautomerase: PQ455_02160.
- 2-Hydroxy-2,4-pentadienoate <=> 4-Hydroxy-2-oxopentanoate. 2-Hydroxy-2,4-pentadienoate + H2O <=> 4-Hydroxy-2-oxopentanoate (R02601, EC 4.2.1.80). Catalysed by 2-keto-4-pentenoate hydratase: PQ455_05820, PQ455_11165.
- 4-Hydroxy-2-oxopentanoate <=> Pyruvate + Acetaldehyde. Acetaldehyde + Pyruvate <=> 4-Hydroxy-2-oxopentanoate (R00750, EC 4.1.3.39). Catalysed by 4-hydroxy 2-oxovalerate aldolase: dmpG (PQ455_11155).
- Acetaldehyde <=> Acetyl-CoA. Acetaldehyde + CoA + NAD+ <=> Acetyl-CoA + NADH + H+ (R00228, EC 1.2.1.10). Catalysed by acetaldehyde dehydrogenase: PQ455_11160.
- 2-Hydroxy-5-methyl-cis,cis-muconate <=> 2-Oxo-5-methyl-cis-muconate (R05389, EC 5.3.2.6). Catalysed by 4-oxalocrotonate tautomerase: PQ455_02160.
- 3-Oxo-OPC8-CoA <=> OPC6-CoA. OPC6-CoA + Acetyl-CoA <=> CoA + 3-Oxo-OPC8-CoA (R07891, EC 2.3.1.16). Catalysed by acetyl-CoA acyltransferase: PQ455_18665, PQ455_08895.
- 3-Oxo-OPC6-CoA <=> OPC4-CoA. OPC4-CoA + Acetyl-CoA <=> CoA + 3-Oxo-OPC6-CoA (R07895, EC 2.3.1.16). Catalysed by acetyl-CoA acyltransferase: PQ455_18665, PQ455_08895.
- 3-Oxo-OPC4-CoA <=> (+)-7-Isojasmonic acid CoA. (+)-7-Isojasmonic acid CoA + Acetyl-CoA <=> CoA + 3-Oxo-OPC4-CoA (R07899, EC 2.3.1.16). Catalysed by acetyl-CoA acyltransferase: PQ455_18665, PQ455_08895.
- Acetoacetyl-CoA <=> (R)-3-Hydroxybutanoyl-CoA. (R)-3-Hydroxybutanoyl-CoA + NADP+ <=> Acetoacetyl-CoA + NADPH + H+ (R01977, EC 1.1.1.36). Catalysed by acetoacetyl-CoA reductase: phbB (PQ455_03300).
- (2S)-Ethylmalonyl-CoA <=> (2R)-Ethylmalonyl-CoA (R09979, EC 5.1.99.1). Catalysed by methylmalonyl-CoA/ethylmalonyl-CoA epimerase: mce.
- 2-Oxoglutarate <=> L-Glutamate. L-Glutamate + NADP+ + H2O <=> 2-Oxoglutarate + Ammonia + NADPH + H+ (R00248, EC 1.4.1.13). Catalysed by glutamate synthase (NADPH) large chain: gltB (PQ455_02990); glutamate synthase (NADPH) small chain: PQ455_02965.
- 5'-Methylthioadenosine <=> 5-Methylthio-D-ribose. 5'-Methylthioadenosine + H2O <=> Adenine + 5-Methylthio-D-ribose (R01401, EC 3.2.2.9). Catalysed by adenosylhomocysteine nucleosidase: PQ455_05745, PQ455_10215.
- 5'-Methylthioadenosine <=> S-Methyl-5-thio-D-ribose 1-phosphate. 5'-Methylthioadenosine + Orthophosphate <=> Adenine + S-Methyl-5-thio-D-ribose 1-phosphate (R01402, EC 2.4.2.28). Catalysed by purine-nucleoside/S-methyl-5'-thioadenosine phosphorylase / adenosine deaminase: pgeF.
- 5-Oxopentanoate <=> Glutarate. 5-Oxopentanoate + NAD+ + H2O <=> Glutarate + NADH + H+ (R02401, EC 1.2.1.20). Catalysed by succinate-semialdehyde dehydrogenase / glutarate-semialdehyde dehydrogenase: PQ455_04650, PQ455_18655.
- L-Lysine <=> D-Lysine (R00460, EC 5.1.1.10). Catalysed by amino-acid racemase: PQ455_11425, PQ455_20660.
- Hydrogenobyrinate a,c diamide <=> Cob(II)yrinate a,c diamide. Hydrogenobyrinate a,c diamide + Cobalt ion + ATP + H2O <=> Cob(II)yrinate a,c diamide + Orthophosphate + ADP + H+ (R05227, EC 6.6.1.2). Catalysed by cobaltochelatase CobS: cobS (PQ455_17380); cobaltochelatase CobT: cobT (PQ455_17365).
- 2-Phosphoglycolate <=> Glycolate. 2-Phosphoglycolate + H2O <=> Glycolate + Orthophosphate (R01334, EC 3.1.3.18). Catalysed by phosphoglycolate phosphatase: gph (PQ455_05670), PQ455_09660.
- Glycolate + Oxygen <=> Glyoxylate + Hydrogen peroxide (R00475, EC 1.1.3.15). Catalysed by glycolate dehydrogenase FAD-linked subunit: PQ455_12570; glycolate dehydrogenase FAD-binding subunit: PQ455_12565; glycolate dehydrogenase iron-sulfur subunit: glcF (PQ455_12560).
- Hydroxypyruvate <=> D-Glycerate. D-Glycerate + NADP+ <=> Hydroxypyruvate + NADPH + H+ (R01392, EC 1.1.1.79, 1.1.1.81). Catalysed by glyoxylate/hydroxypyruvate reductase: PQ455_15805.
- Demethylmenaquinol <=> Menaquinol. Demethylmenaquinol + S-Adenosyl-L-methionine <=> Menaquinol + S-Adenosyl-L-homocysteine (R09736, EC 2.1.1.163). Catalysed by demethylmenaquinone methyltransferase / 2-methoxy-6-polyprenyl-1,4-benzoquinol methylase: PQ455_12110.
- trans-Cinnamate <=> cis-3-(3-Carboxyethenyl)-3,5-cyclohexadiene-1,2-diol. trans-Cinnamate + Oxygen + NADH + H+ <=> cis-3-(3-Carboxyethenyl)-3,5-cyclohexadiene-1,2-diol + NAD+ (R06783, EC 1.14.12.19). Catalysed by 3-phenylpropionate/trans-cinnamate dioxygenase ferredoxin reductase component: PQ455_05285, PQ455_07860, PQ455_10965.
- 4-Methylbenzyl alcohol <=> p-Tolualdehyde. 4-Methylbenzyl alcohol + NAD+ <=> p-Tolualdehyde + NADH + H+ (R05282, EC 1.1.1.90). Catalysed by aryl-alcohol dehydrogenase: PQ455_00625.
- 2-Methylbenzyl alcohol <=> 2-Methylbenzaldehyde. 2-Methylbenzyl alcohol + NAD+ <=> 2-Methylbenzaldehyde + NADH + H+ (R05348, EC 1.1.1.90). Catalysed by aryl-alcohol dehydrogenase: PQ455_00625.
- 3-Methylbenzyl alcohol <=> 3-Methylbenzaldehyde. 3-Methylbenzyl alcohol + NAD+ <=> 3-Methylbenzaldehyde + NADH + H+ (R05347, EC 1.1.1.90). Catalysed by aryl-alcohol dehydrogenase: PQ455_00625.
- Coproporphyrin III <=> Fe-coproporphyrin III. Fe-coproporphyrin III + 2 H+ <=> Coproporphyrin III + Fe2+ (R11329, EC 4.99.1.9). Catalysed by protoporphyrin/coproporphyrin ferrochelatase: hemH.
- L-Galactose <=> L-Galactono-1,4-lactone. L-Galactose + NAD+ <=> L-Galactono-1,4-lactone + NADH + H+ (R07675, EC 1.1.1.122). Catalysed by D-threo-aldose 1-dehydrogenase: PQ455_16315.
- Oxaloacetate <=> L-Aspartate. L-Aspartate + 2-Oxoglutarate <=> Oxaloacetate + L-Glutamate (R00355, EC 2.6.1.1). Catalysed by aspartate aminotransferase: PQ455_16260.
- Glycine <=> 5-Aminolevulinate. Succinyl-CoA + Glycine <=> 5-Aminolevulinate + CoA + CO2 (R00830, EC 2.3.1.37). Catalysed by 5-aminolevulinate synthase: hemA (PQ455_04945).
- N-Acetyl-L-citrulline <=> L-Citrulline. N-Acetyl-L-citrulline + H2O <=> Acetate + L-Citrulline (R09107, EC 3.5.1.16). Catalysed by acetylornithine deacetylase: argE.
- Anthraniloyl-CoA <=> 2-Methylquinolin-4-ol. Anthraniloyl-CoA + 2 Malonyl-CoA <=> 2-Methylquinolin-4-ol + 3 CO2 + 3 CoA (R12049, EC 2.3.1.-). Catalysed by acyl carrier protein: PQ455_05150, PQ455_14160.
- Indoleglycerol phosphate <=> Indole. Indoleglycerol phosphate <=> Indole + D-Glyceraldehyde 3-phosphate (R02340, EC 4.2.1.20). Catalysed by tryptophan synthase alpha chain: trpA; tryptophan synthase beta chain: trpB.
- Acetate <=> Acetyl-CoA. ATP + Acetate + CoA <=> AMP + Diphosphate + Acetyl-CoA (R00235, EC 6.2.1.1). Catalysed by acetyl-CoA synthetase: acs (PQ455_08660), acs (PQ455_16560), PQ455_18120.
- D-Glucose 1-phosphate <=> UDP-glucose. UTP + D-Glucose 1-phosphate <=> Diphosphate + UDP-glucose (R00289, EC 2.7.7.9). Catalysed by UTP--glucose-1-phosphate uridylyltransferase: galU (PQ455_00540).
- L-Gulonate <=> L-Gulono-1,4-lactone. L-Gulono-1,4-lactone + H2O <=> L-Gulonate (R02933, EC 3.1.1.17). Catalysed by gluconolactonase: PQ455_08175.
- 2-Amino-3-carboxymuconate semialdehyde <=> 2-Aminomuconate semialdehyde. 2-Amino-3-carboxymuconate semialdehyde <=> 2-Aminomuconate semialdehyde + CO2 (R04323, EC 4.1.1.45). Catalysed by aminocarboxymuconate-semialdehyde decarboxylase: PQ455_10970.
- 5,10-Methylenetetrahydrofolate <=> 5-Methyltetrahydrofolate. 5-Methyltetrahydrofolate + NAD+ <=> 5,10-Methylenetetrahydrofolate + NADH + H+ (R07168, EC 1.5.1.54). Catalysed by methylenetetrahydrofolate reductase (NADH): metF (PQ455_03145).
- 6-Hydroxy-3-succinoylpyridine <=> 2,5-Dihydroxypyridine + Succinate semialdehyde. 6-Hydroxy-3-succinoylpyridine + 2 NADH + 2 H+ + Oxygen <=> 2,5-Dihydroxypyridine + Succinate semialdehyde + 2 NAD+ + H2O (R09472, EC 1.14.13.163). Catalysed by 6-hydroxy-3-succinoylpyridine 3-monooxygenase: PQ455_11180.
- 2-trans,6-trans-Farnesal <=> Farnesoic acid. 2-trans,6-trans-Farnesal + NAD+ + H2O <=> Farnesoic acid + NADH + H+ (R08146, EC 1.2.1.3). Catalysed by aldehyde dehydrogenase (NAD+): PQ455_00675, PQ455_18140.
- L-Threonine <=> 2-Oxobutanoate. L-Threonine <=> 2-Oxobutanoate + Ammonia (R00996, EC 4.3.1.19). Catalysed by threonine dehydratase: PQ455_16345, PQ455_18180.
- S-Adenosyl-L-homocysteine <=> S-Ribosyl-L-homocysteine. S-Adenosyl-L-homocysteine + H2O <=> S-Ribosyl-L-homocysteine + Adenine (R00194, EC 3.2.2.9). Catalysed by adenosylhomocysteine nucleosidase: PQ455_05745, PQ455_10215.
- Ammonia <=> L-Glutamine. ATP + L-Glutamate + Ammonia <=> ADP + Orthophosphate + L-Glutamine (R00253, EC 6.3.1.2). Catalysed by glutamine synthetase: glnA (PQ455_12165).
- (2R)-3-Sulfolactate <=> 3-Sulfopyruvate. (2R)-3-Sulfolactate + NAD+ <=> 3-Sulfopyruvate + NADH + H+ (R07136, EC 1.1.1.37). Catalysed by malate dehydrogenase: mdh.
- 3-Oxopropanoate <=> Acetyl-CoA. 3-Oxopropanoate + CoA + NAD+ <=> Acetyl-CoA + CO2 + NADH + H+ (R00705, EC 1.2.1.18, 1.2.1.27). Catalysed by malonate-semialdehyde dehydrogenase (acetylating) / methylmalonate-semialdehyde dehydrogenase: PQ455_14555.
- 3-Oxopropanoate <=> Acetyl-CoA. 3-Oxopropanoate + CoA + NADP+ <=> Acetyl-CoA + CO2 + NADPH + H+ (R00706, EC 1.2.1.18). Catalysed by malonate-semialdehyde dehydrogenase (acetylating) / methylmalonate-semialdehyde dehydrogenase: PQ455_14555.
- Palmitoyl-CoA <=> 3-Dehydrosphinganine. Palmitoyl-CoA + L-Serine <=> 3-Dehydrosphinganine + CoA + CO2 (R01281, EC 2.3.1.50). Catalysed by serine palmitoyltransferase: PQ455_14155.
- p-Cumate <=> cis-2,3-Dihydroxy-2,3-dihydro-p-cumate. p-Cumate + Oxygen + NADH + H+ <=> cis-2,3-Dihydroxy-2,3-dihydro-p-cumate + NAD+ (R05247, EC 1.14.12.25). Catalysed by p-cumate 2,3-dioxygenase subunit alpha: PQ455_10995; p-cumate 2,3-dioxygenase subunit beta: PQ455_10990.
- cis-2,3-Dihydroxy-2,3-dihydro-p-cumate <=> 2,3-Dihydroxy-p-cumate. cis-2,3-Dihydroxy-2,3-dihydro-p-cumate + NAD+ <=> 2,3-Dihydroxy-p-cumate + NADH + H+ (R05240, EC 1.3.1.58). Catalysed by 2,3-dihydroxy-2,3-dihydro-p-cumate dehydrogenase: PQ455_10980.
- 2,3-Dihydroxy-p-cumate <=> 2-Hydroxy-3-carboxy-6-oxo-7-methylocta-2,4-dienoate. 2,3-Dihydroxy-p-cumate + Oxygen <=> 2-Hydroxy-3-carboxy-6-oxo-7-methylocta-2,4-dienoate (R05248, EC 1.13.11.-). Catalysed by 2,3-dihydroxy-p-cumate/2,3-dihydroxybenzoate 3,4-dioxygenase: PQ455_10985.
- 2-Hydroxycyclohexane-1-carbonyl-CoA <=> 2-Oxocyclohexane-1-carbonyl-CoA. 2-Hydroxycyclohexane-1-carbonyl-CoA + NAD+ <=> 2-Oxocyclohexane-1-carbonyl-CoA + NADH + H+ (R05582, EC 1.1.1.-). Catalysed by 2-hydroxycyclohexanecarboxyl-CoA dehydrogenase: PQ455_04180, PQ455_18000.
- Acetoacetate <=> (R)-3-Hydroxybutanoate. (R)-3-Hydroxybutanoate + NAD+ <=> Acetoacetate + NADH + H+ (R01361, EC 1.1.1.30). Catalysed by 3-hydroxybutyrate dehydrogenase: PQ455_03550.
- L-Serine <=> Pyruvate. L-Serine <=> Pyruvate + Ammonia (R00220, EC 4.3.1.17, 4.3.1.19). Catalysed by L-serine dehydratase: PQ455_17660; threonine dehydratase: PQ455_16345, PQ455_18180.
- 3-Aminopropanal <=> beta-Alanine. 3-Aminopropanal + NAD+ + H2O <=> beta-Alanine + NADH + H+ (R00904, EC 1.2.1.3). Catalysed by aldehyde dehydrogenase (NAD+): PQ455_00675, PQ455_18140.
- D-Glucose 1-phosphate <=> CDP-glucose. CTP + D-Glucose 1-phosphate <=> Diphosphate + CDP-glucose (R00956, EC 2.7.7.33). Catalysed by glucose-1-phosphate cytidylyltransferase: rfbF (PQ455_09520).
- L-Histidine <=> Hercynine. L-Histidine + 3 S-Adenosyl-L-methionine + H+ <=> Hercynine + 3 S-Adenosyl-L-homocysteine (R01169, EC 2.1.1.44). Catalysed by L-histidine Nalpha-methyltransferase: egtD (PQ455_17290).
- 1D-myo-Inositol 3-phosphate <=> myo-Inositol. 1D-myo-Inositol 3-phosphate + H2O <=> myo-Inositol + Orthophosphate (R01187, EC 3.1.3.25). Catalysed by myo-inositol-1(or 4)-monophosphatase: PQ455_00245, PQ455_11740.
- Agmatine <=> Putrescine. Agmatine + H2O <=> Putrescine + Urea (R01157, EC 3.5.3.11). Catalysed by agmatinase: PQ455_18385.
- 1-Acyl-sn-glycerol 3-phosphate <=> Phosphatidate. Phosphatidate + CoA <=> 1-Acyl-sn-glycerol 3-phosphate + Acyl-CoA (R02241, EC 2.3.1.51). Catalysed by 1-acyl-sn-glycerol-3-phosphate acyltransferase: PQ455_01025.
- 2,5-Dioxopentanoate <=> 2-Oxoglutarate. 2,5-Dioxopentanoate + NADP+ + H2O <=> 2-Oxoglutarate + NADPH + H+ (R00264, EC 1.2.1.26, 1.2.1.3). Catalysed by aldehyde dehydrogenase (NAD+): PQ455_00675, PQ455_18140; 2,5-dioxopentanoate dehydrogenase: PQ455_05785.
- (S)-1-Pyrroline-5-carboxylate <=> L-Proline. L-Proline + NAD+ <=> (S)-1-Pyrroline-5-carboxylate + NADH + H+ (R01248, EC 1.5.1.2). Catalysed by pyrroline-5-carboxylate reductase: proC.
- D-glycero-alpha-D-manno-Heptose 1,7-bisphosphate <=> D-glycero-alpha-D-manno-Heptose 1-phosphate. D-glycero-alpha-D-manno-Heptose 1,7-bisphosphate + H2O <=> D-glycero-alpha-D-manno-Heptose 1-phosphate + Orthophosphate (R09771, EC 3.1.3.83). Catalysed by D-glycero-D-manno-heptose 1,7-bisphosphate phosphatase: PQ455_08230.
- 3-(Methylthio)propanoyl-CoA <=> 3-(Methylthio)acryloyl-CoA. 3-(Methylthio)propanoyl-CoA + Acceptor <=> 3-(Methylthio)acryloyl-CoA + Reduced acceptor (R11130, EC 1.3.99.41). Catalysed by 3-(methylsulfanyl)propanoyl-CoA dehydrogenase: PQ455_08905.
- Canthaxanthin <=> Phoenicoxanthin. Canthaxanthin + 2 Reduced ferredoxin + H+ + Oxygen <=> Phoenicoxanthin + 2 Oxidized ferredoxin + H2O (R07568, EC 1.14.15.24). Catalysed by beta-carotene 3-hydroxylase: PQ455_16310.
- Phoenicoxanthin <=> Astaxanthin. Phoenicoxanthin + 2 Reduced ferredoxin + H+ + Oxygen <=> Astaxanthin + 2 Oxidized ferredoxin + H2O (R07572, EC 1.14.15.24). Catalysed by beta-carotene 3-hydroxylase: PQ455_16310.
